Pentose phosphate pathway in Shewanella sediminis
Subsystem of Shewanella_sediminis_HAW-EB3_SEED_model (yw595/SEED), a genome-scale metabolic model of Shewanella sediminis. It holds 5 reactions and 4 genes.

1. Sedoheptulose-7-phosphate:D-glyceraldehyde-3-phosphate, EC 2.2.1.1
   Glyceraldehyde3-phosphate + Sedoheptulose7-phosphate ⇌ ribose-5-phosphate + D-Xylulose5-phosphate  (cytosol)
   Genes: peg.919

2. D-Fructose 6-phosphate:D-glyceraldehyde-3-phosphate glycolaldehyde, EC 2.2.1.1
   D-fructose-6-phosphate + Glyceraldehyde3-phosphate ⇌ D-Xylulose5-phosphate + D-Erythrose4-phosphate  (cytosol)
   Genes: peg.919

3. D-Ribulose-5-phosphate 3-epimerase, EC 5.1.3.1
   D-Ribulose5-phosphate ⇌ D-Xylulose5-phosphate  (cytosol)
   Genes: peg.4529

4. Sedoheptulose-7-phosphate:D-glyceraldehyde-3-phosphate, EC 2.2.1.2
   Glyceraldehyde3-phosphate + Sedoheptulose7-phosphate ⇌ D-fructose-6-phosphate + D-Erythrose4-phosphate  (cytosol)
   Genes: peg.1252

5. beta-D-Glucose-6-phosphate:NADP+ 1-oxoreductase, EC 1.1.1.49
   NADP + beta-D-Glucose 6-phosphate ⇌ NADPH + H+ + 6-phospho-D-glucono-1-5-lactone  (cytosol)
   Genes: peg.2206

Genes: peg.919, peg.1252, peg.4529, peg.2206